One subsystem of SGB_006 (petemeng/metagenomics-best-practices), a genome-scale metabolic model of an organism or community that the file does not name: 3 reactions and 5 genes.

1. Acetaldehyde:NADP+ oxidoreductase, EC 1.2.1.4
   H2O + NADP + Acetaldehyde => 2 H+ + NADPH + Acetate  (cytosol)
   Genes: SGB_006__k141_37182_3 or SGB_006__k141_39141_5 or SGB_006__k141_42288_2 or SGB_006__k141_51712_1
   KEGG R00711; MetaNetX MNXR95750

2. 6-Oxohexanoate:NADP oxidoreductase, EC 1.2.1.4
   H2O + NADP + 6-Oxohexanoate <=> 2 H+ + NADPH + Adipate  (cytosol)
   Genes: SGB_006__k141_37182_3 or SGB_006__k141_39141_5 or SGB_006__k141_42288_2
   KEGG R05099; MetaNetX MNXR109317

3. Chloroacetaldehyde:NAD+ oxidoreductase, EC 1.2.1.3
   H2O + NAD + 2-Chloroethanal <=> 2 H+ + NADH + Chloroacetic acid  (cytosol)
   Genes: SGB_006__k141_11288_1 or SGB_006__k141_37182_3 or SGB_006__k141_39141_5 or SGB_006__k141_42288_2
   KEGG R05286; MetaNetX MNXR109457

Genes: SGB_006__k141_37182_3, SGB_006__k141_39141_5, SGB_006__k141_42288_2, SGB_006__k141_51712_1, SGB_006__k141_11288_1

Subsystem: 1,2-dichloroethane degradation